guanosine ribonucleotides de novo biosynthesis in Coprobacillus cateniformis
Subsystem of Generated by homology with MetaCyc database (JunGeng/Microbiota-D3), a genome-scale metabolic model of Coprobacillus cateniformis. It holds 4 reactions and 4 genes.

- IMP + NAD+ + H2O <-> NADH + H+ + XMP in the system. IMP dehydrogenase;inosine-5'-monophosphate dehydrogenase;inosine 5'-monophosphate dehydrogenase (EC 1.1.1.205), encoded by WP_117599078.1.
- ATP + L-glutamine + H2O + XMP -> AMP + L-glutamate + GMP + diphosphate + 2 H+ in the system. GMP synthase;xanthosine-5'-phosphate:L-glutamine amido-ligase (AMP-forming) (EC 6.3.5.2), encoded by guaA or guaA.
- ATP + GMP <-> ADP + GDP in the system. GMP kinase;guanylate kinase (EC 2.7.4.8), encoded by gmk.
- ATP + GDP -> ADP + GTP in the system. GDP kinase (EC 2.7.4.6), encoded by HMPREF0273_RS0113755.